One subsystem of Model Exported from COBRA Toolbox (WalhoutLab/eFPA), a genome-scale metabolic model of an organism or community that the file does not name: 27 reactions and 26 genes.

reaction | equation | compartment | EC | gene rule | PMID
RC01514 | ATP + (R)-Glycerate => H+ + ADP + 3-Phospho-D-glycerate | cytoplasm | 2.7.1.31 | C13B9.2 | -
RC01513 | Nicotinamide adenine dinucleotide + 3-Phospho-D-glycerate <=> H+ + Nicotinamide adenine dinucleotide - reduced + 3-Phosphohydroxypyruvate | cytoplasm | 1.1.1.95 | C31C9.2 | -
RC04173 | L-Glutamate + 3-Phosphohydroxypyruvate <=> 2-Oxoglutarate + O-Phospho-L-serine | cytoplasm | 2.6.1.52 | F26H9.5 | -
RC00582 | H2O + O-Phospho-L-serine => Phosphate + L-Serine | cytoplasm | 3.1.3.3 | Y62E10A.13 | -
RC00585 | Pyruvate + L-Serine <=> L-Alanine + Hydroxypyruvate | cytoplasm | 2.6.1.51 | agxt-1 | -
RC00220 | L-Serine => Ammonium + Pyruvate | cytoplasm | 4.3.1.19 | K01C8.1 or Y51H7C.9 | -
RC01290 | L-Serine + L-Homocysteine <=> H2O + L-Cystathionine | cytoplasm | 4.2.1.22 | cbs-1 or cbs-2 | -
RC01001 | H2O + L-Cystathionine => Ammonium + L-Cysteine + 2-Oxobutanoate | cytoplasm | 4.4.1.1 | cbl-1 or cth-1 or cth-2 | -
RC00945 | L-Serine + 5,6,7,8-Tetrahydrofolate <=> H2O + Glycine + 5,10-Methylenetetrahydrofolate | cytoplasm | 2.1.2.1 | mel-32 | -
RC00366 | H2O + O2 + Glycine => Hydrogen peroxide + Ammonium + Glyoxylate | cytoplasm | 1.4.3.3 | daao-1 | -
RC00751 | L-Threonine <=> Glycine + Acetaldehyde | cytoplasm | 4.1.2.5 | R102.4 | -
RC06171 | L-Allo-threonine <=> Glycine + Acetaldehyde | cytoplasm | 4.1.2.5 | R102.4 | -
RC00996 | L-Threonine => Ammonium + 2-Oxobutanoate | cytoplasm | 4.3.1.19 | K01C8.1 or Y51H7C.9 | -
RM00945 | L-Serine + 5,6,7,8-Tetrahydrofolate <=> H2O + Glycine + 5,10-Methylenetetrahydrofolate | mitochondrion | 2.1.2.1 | mel-32 | -
RM03425 | H+ + Glycine + Lipoylprotein <=> CO2 + S-Aminomethyldihydrolipoylprotein | mitochondrion | 1.4.4.2 | gldc-1 and (gcsh-1 or gcsh-2) | -
RM04125 | 5,6,7,8-Tetrahydrofolate + S-Aminomethyldihydrolipoylprotein <=> Ammonium + 5,10-Methylenetetrahydrofolate + Dihydrolipolprotein | mitochondrion | 2.1.2.10 | gcst-1 and (gcsh-1 or gcsh-2) | -
RM03815 | Nicotinamide adenine dinucleotide + Dihydrolipolprotein <=> Nicotinamide adenine dinucleotide - reduced + H+ + Lipoylprotein | mitochondrion | 1.8.1.4 | dld-1 and (gcsh-1 or gcsh-2) | -
RM00371 | Glycine + Acetyl-CoA <=> Coenzyme A + L-2-Amino-3-oxobutanoate | mitochondrion | 2.3.1.29 | T25B9.1 | -
RM01465 | Nicotinamide adenine dinucleotide + L-Threonine <=> Nicotinamide adenine dinucleotide - reduced + H+ + L-2-Amino-3-oxobutanoate | mitochondrion | 1.1.1.103 | F08F3.4 | -
RM03758 | H+ + L-2-Amino-3-oxobutanoate => CO2 + Aminoacetone | mitochondrion | - | NA | -
RM02529 | H2O + O2 + Aminoacetone => Ammonium + Methylglyoxal + Hydrogen peroxide | mitochondrion | 1.4.3.4 | amx-2 | -
RM00751 | L-Threonine <=> Glycine + Acetaldehyde | mitochondrion | 4.1.2.5 | R102.4 | -
RM01025 | Flavin adenine dinucleotide oxidized + Choline <=> Flavin adenine dinucleotide reduced + Betaine aldehyde | mitochondrion | 1.1.99.1 | C34C6.4 | -
RM02565 | Nicotinamide adenine dinucleotide + H2O + Betaine aldehyde => Nicotinamide adenine dinucleotide - reduced + 2 H+ + Glycine betaine | mitochondrion | 1.2.1.8 | alh-9 | -
RM02566 | H2O + Nicotinamide adenine dinucleotide phosphate + Betaine aldehyde => 2 H+ + Nicotinamide adenine dinucleotide phosphate - reduced + Glycine betaine | mitochondrion | 1.2.1.8 | alh-9 | -
RM00585 | Pyruvate + L-Serine <=> L-Alanine + Hydroxypyruvate | mitochondrion | 2.6.1.51 | agxt-1 | -
RC02529 | H2O + O2 + Aminoacetone => Hydrogen peroxide + Ammonium + Methylglyoxal | cytoplasm | 1.4.3.4 | amx-2 | -

Subsystem: Glycine, serine and threonine metabolism